32021.6 (emmamglass/PATHGENN): Toluene degradation
Organism: Campylobacter jejuni subsp. doylei
3 reactions and 2 genes.
The model file names no subsystems; reactions are grouped by the subsystem or pathway that their identifiers have in BiGG, VMH, KEGG or MetaCyc, so a group may be only a fragment of its pathway.
The model names genes by KEGG entries, such as xba:C7S18_18470. These are probably homologs, not this organism's own genes.

1. Dienelactone Hydrolase (rxn16084_c), EC 3.1.1.45
   2-Chloro-5-methyl-cis-dienelactone + H2O <=> 2-Chloro-5-methylmaleylacetate + H+  (cytosol)
   Genes: xba:C7S18_18470 or jab:VN23_09965

2. Dienelactone Hydrolase (rxn16082_c), EC 3.1.1.45
   3-Chloro-2-methylmaleylacetate + H+ => 3-Chloro-2-methyldienelactone + H2O  (cytosol)
   Genes: xba:C7S18_18470 or jab:VN23_09965

3. 4-hydroxybenzaldehyde:NAD+ oxidoreductase (rxn00957_c), EC 1.2.1.28, 1.2.1.64
   p-Hydroxybenzaldehyde + H2O + NAD => NADH + 2 H+ + 4-Hydroxybenzoate  (cytosol)

Genes: xba:C7S18_18470, jab:VN23_09965